Cardiolipin Biosynthesis CL(18:2(9Z,12Z)/18:0/18:0/22:5(7Z,10Z,13Z,16Z,19Z)) (SMP0295014, PW300656)

Organism: Mus musculus
Category: Metabolite Pathway / Metabolic
Propagated by homology from PW218948

Reactions among these elements:
1. Dihydroxyacetone phosphate + NADH => Glycerol 3-phosphate + NAD; enzyme: Glycerol-3-phosphate dehydrogenase [NAD(+)], cytoplasmic (Gpd1)
2. Linoleoyl-CoA + Glycerol 3-phosphate => Coenzyme A + LysoPA(18:2(9Z,12Z)/0:0); enzyme: Glycerol-3-phosphate acyltransferase (Gpam), glycerol-3-phosphate acyltransferase
3. LysoPA(18:2(9Z,12Z)/0:0) + Stearoyl-CoA => PA(18:2(9Z,12Z)/18:0) + Coenzyme A; enzyme: 1-Acyl-sn-glycerol-3-phosphate acyltransferase epsilon (Agpat5)
4. Cytidine triphosphate + PA(18:2(9Z,12Z)/18:0) => Pyrophosphate + CDP-DG(18:2(9Z,12Z)/18:0); enzyme: Phosphatidate cytidylyltransferase 2 (Cds2)
5. CDP-DG(18:2(9Z,12Z)/18:0) + Glycerol 3-phosphate => PGP(18:2(9Z,12Z)/18:0) + Cytidine monophosphate; enzyme: CDP-diacylglycerol--glycerol-3-phosphate 3-phosphatidyltransferase, mitochondrial (Pgs1)

Proteins:
Glycerol-3-phosphate dehydrogenase [NAD(+)], cytoplasmic (Gpd1, P13707); Glycerol-3-phosphate dehydrogenase [NAD(+)], cytoplasmic (Gpd1, Q5DTS5); 1-Acyl-sn-glycerol-3-phosphate acyltransferase epsilon (Agpat5, Q9D1E8); 1-acyl-sn-glycerol-3-phosphate acyltransferase epsilon (Agpat5, Q8CGN6); Phosphatidate cytidylyltransferase 2 (Cds2, Q99L43); Phosphatidate cytidylyltransferase 2 (Cds2, Q6NSU1); CDP-diacylglycerol--glycerol-3-phosphate 3-phosphatidyltransferase, mitochondrial (Pgs1, Q8BHF7); CDP-diacylglycerol--glycerol-3-phosphate 3-phosphatidyltransferase, mitochondrial (Pgs1, Q8R4R7); Phosphatidylglycerophosphatase and protein-tyrosine phosphatase 1 (Ptpmt1, Q66GT5); Phosphatidylglycerophosphatase and protein-tyrosine phosphatase 1 (Ptpmt1, Q9D622); Glycerol-3-phosphate acyltransferase; Cardiolipin synthase

Genes in the diagram:
Gpam, Crls1

Metabolites:
CDP-DG(18:0/22:5(7Z,10Z,13Z,16Z,19Z)); CDP-DG(18:2(9Z,12Z)/18:0); Coenzyme A; Cytidine monophosphate; Cytidine triphosphate; Dihydroxyacetone phosphate; Glycerol 3-phosphate; Hydrogen Ion; Linoleoyl-CoA; LysoPA(18:2(9Z,12Z)/0:0); NAD; NADH; PA(18:2(9Z,12Z)/18:0); PG(16:0/16:0); PGP(18:2(9Z,12Z)/18:0); Phosphate; Pyrophosphate; Stearoyl-CoA; Water

Summary:
Cardiolipin (CL) is an important component of the inner mitochondrial membrane where it constitutes about 20% of the total lipid composition. It is essential for the optimal function of numerous enzymes that are involved in mitochondrial energy metabolism (Wikipedia). Cardiolipin biosynthesis occurs mainly in the mitochondria, but there also exists an alternative synthesis route for CDP-diacylglycerol that takes place in the endoplasmic reticulum. This second route may supplement this pathway. All membrane-localized enzymes are coloured dark green in the image. First, dihydroxyacetone phosphate (or glycerone phosphate) from glycolysis is used by the cytosolic enzyme glycerol-3-phosphate dehydrogenase [NAD(+)] to synthesize sn-glycerol 3-phosphate. Second, the mitochondrial outer membrane enzyme glycerol-3-phosphate acyltransferase esterifies an acyl-group to the sn-1 position of sn-glycerol 3-phosphate to form 1-acyl-sn-glycerol 3-phosphate (lysophosphatidic acid or LPA). Third, the enzyme 1-acyl-sn-glycerol-3-phosphate acyltransferase converts LPA into phosphatidic acid (PA or 1,2-diacyl-sn-glycerol 3-phosphate) by esterifying an acyl-group to the sn-2 position of the glycerol backbone. PA is then transferred to the inner mitochondrial membrane to continue cardiolipin synthesis. Fourth, magnesium-dependent phosphatidate cytidylyltransferase catalyzes the conversion of PA into CDP-diacylglycerol. Fifth, CDP-diacylglycerol--glycerol-3-phosphate 3-phosphatidyltransferase synthesizes phosphatidylglycerophosphate (PGP). Sixth, phosphatidylglycerophosphatase and protein-tyrosine phosphatase dephosphorylates PGP to form phosphatidylglycerol (PG). Last, cardiolipin synthase catalyzes the synthesis of cardiolipin by transferring a phosphatidyl group from a second CDP-diacylglycerol to PG. It requires a divalent metal cation cofactor.

References:
PMID 3027100, PMID 3755721, PMID 3015943, PMID 1721057, PMID 16682971, PMID 16141072